One subsystem of EMBL GEMs Hungatella hathewayi WAL 18680, a genome-scale metabolic model of Hungatella hathewayi WAL 18680: 4 reactions and 7 genes.
The model file names no subsystems; reactions are grouped by the subsystem or pathway that their identifiers have in BiGG, VMH, KEGG or MetaCyc, so a group may be only a fragment of its pathway.

1. D Fructose 1 phosphate D glyceraldehyde 3 phosphate lyase, EC 4.1.2.13
   D-Fructose 1-phosphate <=> Dihydroxyacetone phosphate + D-Glyceraldehyde  (cytosol)
   Genes: WP_006778475.1 or WP_006779220.1 or WP_006781643.1

2. Mannose 1 phosphate guanylyltransferase, EC 2.7.7.13
   GTP + H+ + D-Mannose 1-phosphate => GDP-D-mannose + Diphosphate  (cytosol)
   Genes: WP_006778524.1 or WP_006778698.1

3. L-rhamnose transport via proton symport
   H+ [extracellular space] + L-Rhamnose [extracellular space] => H+ [cytosol] + L-Rhamnose [cytosol]

4. D sorbitol dehydrogenase  D fructose producing, EC 1.1.1.15
   Nicotinamide adenine dinucleotide + D-Sorbitol => D-Fructose + H+ + Nicotinamide adenine dinucleotide - reduced  (cytosol)
   Genes: WP_006779407.1 or WP_006782377.1

Subsystem: Fructose and mannose metabolism